Generated by homology with MetaCyc database (JunGeng/Microbiota-D3): L-lysine biosynthesis II
Organism: Blautia hansenii DSM 20583
6 reactions and 7 genes.

1. 4-hydroxy-tetrahydrodipicolinate synthase (DIHYDRODIPICSYN-RXN), EC 4.3.3.7
   L-aspartate 4-semialdehyde + pyruvate → (2S,4S)-4-hydroxy-2,3,4,5-tetrahydrodipicolinate + H+ + H2O  (system)
   Genes: dapA [WP_003019401.1]
   Evidence: PMID 20503968
   KEGG R10147, R02292

2. 4-hydroxy-tetrahydrodipicolinate reductase (RXN-14014), EC 1.17.1.8
   (2S,4S)-4-hydroxy-2,3,4,5-tetrahydrodipicolinate + NADH-P-OR-NOP + H+ → (S)-2,3,4,5-tetrahydrodipicolinate + NAD(P)+ + H2O  (system)
   Genes: dapB [WP_009246605.1]
   Evidence: PMID 4378965
   Rhea 35333; KEGG R04199, R04198

3. diaminopimelate epimerase (DIAMINOPIMEPIM-RXN), EC 5.1.1.7
   L,L-diaminopimelate ⇌ meso-diaminopimelate  (system)
   Genes: dapF [WP_004221244.1] or dapF [WP_022239654.1]
   Rhea 15396; KEGG R02735

4. diaminopimelate decarboxylase (DIAMINOPIMDECARB-RXN), EC 4.1.1.20
   meso-diaminopimelate + H+ → CO2 + L-lysine  (system)
   Genes: CGC63_RS05675 [WP_004222713.1]
   Rhea 15102; KEGG R00451

5. aspartate kinase;aspartokinase (ASPARTATEKIN-RXN), EC 2.7.2.4
   ATP + L-aspartate → ADP + L-aspartyl-4-phosphate  (system)
   Genes: CGC63_RS08975 [WP_003020921.1] or CGC63_RS08415 [WP_003021173.1]
   Rhea 23779; KEGG R00480

6. aspartate semialdehyde dehydrogenase;aspartate-beta-semialdehyde dehydrogenase;aspartate-semialdehyde dehydrogenase (ASPARTATE-SEMIALDEHYDE-DEHYDROGENASE-RXN), EC 1.2.1.11
   L-aspartate 4-semialdehyde + NADP+ + phosphate ⇌ L-aspartyl-4-phosphate + NADPH + H+  (system)
   Genes: asd [WP_003021048.1]
   Rhea 24287; KEGG R02291

Genes: dapA, dapF, CGC63_RS05675, dapB, CGC63_RS08975, CGC63_RS08415, asd